AGORA2 Escherichia coli P0304816 14: Starch and sucrose metabolism
Organism: Escherichia coli P0304816 14
20 reactions and 14 genes.

reaction | equation | compartment | EC | gene rule | PMID
Amylomaltase (maltotriose) | Maltose + maltotriose -> D-glucose + Maltotetraose | cytosol | 2.4.1.25 | ECP030481614_RS05220 | -
Maltose phosphorylase | Maltose + phosphate <-> beta D-Glucose 1-phosphate + D-glucose | cytosol | 2.4.1.8 | ECP030481614_RS15035 and ECP030481614_RS15035 | -
alpha,alpha-Trehalose:orthophosphate beta-D-glucosyltransferase | phosphate + Trehalose <-> beta D-Glucose 1-phosphate + D-glucose | cytosol | 2.4.1.64 | ECP030481614_RS15035 and ECP030481614_RS15035 | -
Amylomaltase (maltotetraose) | Maltose + Maltotetraose -> D-glucose + maltopentaose | cytosol | 2.4.1.25 | ECP030481614_RS05220 | -
Amylomaltase (maltopentaose) | Maltose + maltopentaose -> D-glucose + Maltohexaose | cytosol | 2.4.1.25 | ECP030481614_RS05220 | -
Amylomaltase (maltohexaose) | Maltose + Maltohexaose -> D-glucose + maltoheptaose | cytosol | 2.4.1.25 | ECP030481614_RS05220 | -
Maltodextrin phosphorylase (maltoheptaose) | maltoheptaose + phosphate <-> D-Glucose 1-phosphate + Maltohexaose | cytosol | 2.4.1.1 | ECP030481614_RS05215 | -
Maltodextrin phosphorylase (maltopentaose) | maltopentaose + phosphate <-> D-Glucose 1-phosphate + Maltotetraose | cytosol | 2.4.1.1 | ECP030481614_RS05215 | -
Maltodextrin phosphorylase (maltohexaose) | Maltohexaose + phosphate <-> D-Glucose 1-phosphate + maltopentaose | cytosol | 2.4.1.1 | ECP030481614_RS05215 | -
1,4-beta-D-Glucan glucohydrolase, reversible | cellobiose + H2O <-> 2 beta D-glucose | cytosol | 3.2.1.21 | ECP030481614_RS11320 | -
glycogen synthase (ADPGlc) | ADP alpha-D-glucoside(2-) -> ADP + Glycogen + H+ | cytosol | 2.4.1.21 | ECP030481614_RS05145 | -
glycogen phosphorylase | Glycogen + phosphate -> D-Glucose 1-phosphate | cytosol | - | ECP030481614_RS05215 or ECP030481614_RS05150 | -
Alpha-Glucosidase | H2O + Maltose -> 2 D-glucose | cytosol | 3.2.1.20 | ECP030481614_RS20305 | -
maltose-6-phosphate hydrolase | H2O + Maltose 6-phosphate -> D-Glucose 6-phosphate + D-glucose | cytosol | 3.2.1.122 | - | -
alpha,alpha-trehalose-phosphate synthase (UDP-forming) | D-Glucose 6-phosphate + UDPglucose -> H+ + alpha,alpha-Trehalose 6-phosphate + UDP | cytosol | 2.4.1.15 | ECP030481614_RS12415 | -
trehalose-6-phosphate hydrolase | H2O + alpha,alpha-Trehalose 6-phosphate -> D-Glucose 6-phosphate + D-glucose | cytosol | 3.2.1.93 | ECP030481614_RS01125 | -
trehalose-phosphatase | H2O + alpha,alpha-Trehalose 6-phosphate -> phosphate + Trehalose | cytosol | 3.1.3.12 | ECP030481614_RS12410 | -
Alpha, Alpha-Trehalase | H2O + Trehalose -> 2 D-glucose | cytosol | 3.2.1.28 | ECP030481614_RS15655 or ECP030481614_RS04725 | -
maltose O-acetyltransferase | Acetyl-CoA + Maltose <-> Acetyl-maltose + CoA | cytosol | 2.3.1.79 | ECP030481614_RS20015 | -
UDPglucose Pyrophosphohydrolase | H2O + UDPglucose -> D-Glucose 1-phosphate + 2 H+ + UMP | cytosol | 3.6.1.45, 3.6.1.8, 3.6.1.9 | ECP030481614_RS19915 | -

Genes: ECP030481614_RS05220, ECP030481614_RS11320, ECP030481614_RS05215, ECP030481614_RS05150, ECP030481614_RS05145, ECP030481614_RS20305, ECP030481614_RS20015, ECP030481614_RS15035, ECP030481614_RS01125, ECP030481614_RS12410, ECP030481614_RS12415, ECP030481614_RS15655, ECP030481614_RS04725, ECP030481614_RS19915